One subsystem of Lactobacillus crispatus strain UMNLC15 (Tjmoutinho/Lactobacillus), a genome-scale metabolic model of Lactobacillus crispatus: 5 reactions and 2 genes.
The model file names no subsystems; reactions are grouped by the subsystem or pathway that their identifiers have in BiGG, VMH, KEGG or MetaCyc, so a group may be only a fragment of its pathway.

reaction | equation | compartment | EC | gene rule | PMID
5-Hydroxykynurenamine decarboxy-lyase | CO2 + 5-Hydroxykynurenamine ⇌ H+ + 5-Hydroxykynurenine | cytosol | 4.1.1.28 | 47770__SBML_DOTPSBML_DOT__peg_._95 | -
L-Tryptophan decarboxy-lyase | L-Tryptophan + H+ → CO2 + Tryptamine | cytosol | 4.1.1.105, 4.1.1.28 | 47770__SBML_DOTPSBML_DOT__peg_._95 | -
rxn03366 | H2O + NADP + 5-(2'-Formylethyl)-4,6-dihydroxypicolinate ⇌ NADPH + 2 H+ + 5-(2'-Carboxyethyl)-4,6-dihydroxypicolinate | cytosol | 1.2.1.- | 47770__SBML_DOTPSBML_DOT__peg_._1613 | -
rxn03365 | H2O + NAD + 5-(2'-Formylethyl)-4,6-dihydroxypicolinate ⇌ NADH + 2 H+ + 5-(2'-Carboxyethyl)-4,6-dihydroxypicolinate | cytosol | 1.2.1.- | 47770__SBML_DOTPSBML_DOT__peg_._1613 | -
5-Hydroxy-L-tryptophan decarboxy-lyase | H+ + 5-Hydroxy-L-tryptophan ⇌ CO2 + Serotonin | cytosol | 4.1.1.28 | 47770__SBML_DOTPSBML_DOT__peg_._95 | -

Subsystem: Tryptophan metabolism